LPlantarum (Anna-cell/mimeco): menaquinol-8 biosynthesis
Organism: an organism or community that the file does not name
3 reactions and 1 gene.

1. rxn04674, EC 2.1.1.163
   S-Adenosyl-L-methionine + Demethylphylloquinone -> H+ + S-Adenosyl-homocysteine + Vitamin K1  (cytosol)
   Genes: WP_003645523.1

2. S-adenosylmethione:2-demthylmenaquinole methyltransferase (menaquinone 8), EC 2.1.1.163
   S-Adenosyl-L-methionine + 2-Demethylmenaquinol 8 -> H+ + S-Adenosyl-homocysteine + Menaquinol 8  (cytosol)
   Genes: WP_003645523.1

3. RXN-9220, EC 2.1.1.163
   S-Adenosyl-L-methionine + 2-[(2E,6E,10E,14E,18E)-3,7,11,15,19,23-hexamethyltetracosa-2,6,10,14,18,22-hexaen-1-yl]naphthalene-1,4-diol -> H+ + S-Adenosyl-homocysteine + Menaquinol6  (cytosol)
   Genes: WP_003645523.1